Reactions with no subsystem in Komagataella phaffii GS115 (part 21 of 116)
Subsystem of pcSecPichia_NG (edkerk/pcSecYeastSpecies), a genome-scale metabolic model of Komagataella phaffii GS115. It holds 18053 reactions and 849 genes.

3998. PAS_chr1-1_0172_DSB_PDI_BIP_NEFS_complex Formation of folding complex with Kar2ATP and disulfide bond formation
   2.875 ATP + 2.875 H2O + PAS_chr1-1_0172 => 2.875 ADP + 2.875 Phosphate + 2.875 H+ + PAS_chr1-1_0172_Kar2ATPcplx  (endoplasmic reticulum)

3999. PAS_chr1-1_0172_DSB_PDI_II_PDI1_ERV2_Ero1p_complex Formation of folding complex with Kar2ATP and disulfide bond formation
   2 PDI-ox + PAS_chr1-1_0172_Kar2ATPcplx => 2 PDI + PAS_chr1-1_0172_DSB  (endoplasmic reticulum)

4000. PAS chr1-1 0172 DSB ERAD misfold sec Kar2p complex
   3 ATP + 3 H2O + PAS_chr1-1_0172_DSB => 3 ADP + 3 Phosphate + 3 H+ + PAS_chr1-1_0172_DSB_misf  (endoplasmic reticulum)

4001. PAS chr1-1 0172 DSB ERAD2A sec Pdi1p complex
   4 Reduced glutathione + PAS_chr1-1_0172_DSB_misf => 4 H+ + 2 Oxidized glutathione + PAS_chr1-1_0172_DSB_misf_G1  (endoplasmic reticulum)

4002. PAS_chr1-1_0172_DSB_ER no real function3
   PAS_chr1-1_0172_DSB_misf_G1 => PAS_chr1-1_0172_DSB_misf_G2  (endoplasmic reticulum)

4003. PAS_chr1-1_0172_DSB_ER no real function4
   PAS_chr1-1_0172_DSB_misf_G2 => PAS_chr1-1_0172_DSB_misf_G3  (endoplasmic reticulum)

4004. PAS chr1-1 0172 DSB GPImisfoldII
   PAS_chr1-1_0172_DSB_misf_G3 => PAS_chr1-1_0172_DSB_misf_G4  (endoplasmic reticulum)

4005. PAS_chr1-1_0172_DSB_Survaliancecplx formation of misfoled protein_Yos9p_Hrd3p_Hrd1p_Usa1p_Der1p
   PAS_chr1-1_0172_DSB_misf_G4 => PAS_chr1-1_0172_DSB_misf_G5  (endoplasmic reticulum)

4006. PAS chr1-1 0172 DSB cycle accumulation sec pdi1p ero1p complex
   20 Oxygen + 40 Reduced glutathione + PAS_chr1-1_0172_DSB_misf => 20 H2O2 + 20 Oxidized glutathione + PAS_chr1-1_0172_DSB_misf2  (endoplasmic reticulum)

4007. PAS chr1-1 0172 DSB cycle accumulation sec acc kar2p complex
   30 ATP + 30 H2O + PAS_chr1-1_0172_DSB_misf2 => 30 ADP + 30 Phosphate + 30 H+ + PAS_chr1-1_0172_DSB_misfolding_acc  (endoplasmic reticulum)

4008. PAS_chr1-1_0172_DSB_s_COPII_normal_ERGL1A_sec_Sec12p_Sar1p_Sec23p_Sec24p_Erv29p_Bet1p_Bos1p_complex Pre budding complex forming for soluble proteins
   H2O + GTP + PAS_chr1-1_0172_DSB => Phosphate + H+ + GDP + PAS_chr1-1_0172_DSB_COP_coated  (endoplasmic reticulum)

4009. PAS_chr1-1_0172_DSB_s_COPII_normal_ERGL1A_sec_Sec12p_Sar1p_Shl23p_Lst1p_Erv29p_Bet1p_Bos1p_complex Pre budding complex forming for soluble proteins
   H2O + GTP + PAS_chr1-1_0172_DSB => Phosphate + H+ + GDP + PAS_chr1-1_0172_DSB_COP_coated  (endoplasmic reticulum)

4010. PDI_reoxidation_ERO1
   Oxygen + PDI => H2O2 + PDI-ox  (endoplasmic reticulum)

4011. PDI_reoxidation_GSSG
   2 Reduced glutathione + PDI-ox => Oxidized glutathione + PDI  (endoplasmic reticulum)

4012. PAS_chr1-1_0447_DSB_PDI_II_PDI1_ERV2_Ero1p_complex Formation of folding complex with Kar2ATP and disulfide bond formation
   PDI-ox + PAS_chr1-1_0447_Kar2ATPcplx => PDI + PAS_chr1-1_0447_DSB  (endoplasmic reticulum)

4013. PAS_chr1-1_0447_DSB_OG_EROG_Pmt2p_Pmt5p_Pmt1p_Pmt6p_Pmt4p_complex ER O-glycosylation
   2 Dolichyl phosphate D-mannose + PAS_chr1-1_0447_DSB => 2 Dolichyl phosphate + PAS_chr1-1_0447_DSB_OG_M1  (endoplasmic reticulum)

4014. PAS_chr2-1_0103_DSB_PDI_II_PDI1_ERV2_Ero1p_complex Formation of folding complex with Kar2ATP and disulfide bond formation
   4 PDI-ox + PAS_chr2-1_0103_Kar2ATPcplx => 4 PDI + PAS_chr2-1_0103_DSB  (endoplasmic reticulum)

4015. PAS_chr2-1_0753_DSB_PDI_II_PDI1_ERV2_Ero1p_complex Formation of folding complex with Kar2ATP and disulfide bond formation
   PDI-ox + PAS_chr2-1_0753_Kar2ATPcplx => PDI + PAS_chr2-1_0753_DSB  (endoplasmic reticulum)

4016. PAS_chr2-1_0753_DSB_ERNG_NG_OSTC_complex ER N-glycosylation
   2 (Glc)3(GlcNAc)2(Man)9(PP-Dol)1 + PAS_chr2-1_0753_DSB => 2 Dolichyl phosphate + PAS_chr2-1_0753_DSB_G3M9  (endoplasmic reticulum)

4017. PAS_chr2-1_0753_DSB_ERNG_FLI_NG_Cwh41p_complex ER Glycan trimming I
   2 H2O + PAS_chr2-1_0753_DSB_G3M9 => 2 D-Glucose + PAS_chr2-1_0753_DSB_G2M9  (endoplasmic reticulum)

4018. PAS_chr2-1_0753_DSB_ERNG_FLII_NG_Rot2p_complex ER Glycan trimming II
   2 H2O + PAS_chr2-1_0753_DSB_G2M9 => 2 D-Glucose + PAS_chr2-1_0753_DSB_G1M9  (endoplasmic reticulum)

4019. PAS_chr2-1_0753_DSB_ERNG_FLIII_NG_Rot2p_complex ER Glycan trimming III
   2 H2O + PAS_chr2-1_0753_DSB_G1M9 => 2 D-Glucose + PAS_chr2-1_0753_DSB_M9  (endoplasmic reticulum)

4020. PAS_chr2-1_0753_DSB_ERNG_FLIV_NG_Mns1p_complex ER demanosylation I
   2 H2O + PAS_chr2-1_0753_DSB_M9 => 2 D-Mannose + PAS_chr2-1_0753_DSB_M8  (endoplasmic reticulum)

4021. PAS_chr2-1_0753_DSB_M8_COPII_TransM_ERGL1B_sec_Sec12p_Sar1p_Sec23p_Sec24p_Bet1p_Bos1p_complex Pre budding complex forming for soluble proteins
   H2O + GTP + PAS_chr2-1_0753_DSB_M8 => Phosphate + H+ + GDP + PAS_chr2-1_0753_DSB_M8_COP_coated  (endoplasmic reticulum)

4022. PAS_chr2-1_0753_DSB_M8_COPII_TransM_ERGL1B_sec_Sec12p_Sar1p_Shl23p_Lst1p_Bet1p_Bos1p_complex Pre budding complex forming for soluble proteins
   H2O + GTP + PAS_chr2-1_0753_DSB_M8 => Phosphate + H+ + GDP + PAS_chr2-1_0753_DSB_M8_COP_coated  (endoplasmic reticulum)

4023. PAS chr2-1 0753 DSB M9 ERAD misfold sec Kar2p complex
   13 ATP + 13 H2O + PAS_chr2-1_0753_DSB_M9 => 13 ADP + 13 Phosphate + 13 H+ + PAS_chr2-1_0753_DSB_M9_misf  (endoplasmic reticulum)

4024. PAS chr2-1 0753 DSB M9 ERAD2A sec Pdi1p complex
   2 Reduced glutathione + PAS_chr2-1_0753_DSB_M9_misf => 2 H+ + Oxidized glutathione + PAS_chr2-1_0753_DSB_M9_misf_G1  (endoplasmic reticulum)

4025. PAS_chr2-1_0753_DSB_M9_ER demanosylation_s_ERAD3A_sec_Mns1p_complex
   2 H2O + PAS_chr2-1_0753_DSB_M9_misf_G1 => 2 D-Mannose + PAS_chr2-1_0753_DSB_M9_misf_G2  (endoplasmic reticulum)

4026. PAS_chr2-1_0753_DSB_M9_ERNG_FL_NG_Htm1p_Pdi1P complex ER demanosylation
   2 H2O + PAS_chr2-1_0753_DSB_M9_misf_G2 => 2 D-Mannose + PAS_chr2-1_0753_DSB_M9_misf_G3  (endoplasmic reticulum)

4027. PAS chr2-1 0753 DSB M9 GPImisfoldII
   PAS_chr2-1_0753_DSB_M9_misf_G3 => PAS_chr2-1_0753_DSB_M9_misf_G4  (endoplasmic reticulum)

4028. PAS chr2-1 0753 DSB M9 sec Ubc6p Ubc7p Hrd1p Hrd3p Der1p complex
   PAS_chr2-1_0753_DSB_M9_misf_G4 => PAS_chr2-1_0753_DSB_M9_misf_G5  (endoplasmic reticulum)

4029. PAS chr2-1 0753 DSB M9 ERADM2 sec Ubc6p Ubc7p Doa10p complex
   PAS_chr2-1_0753_DSB_M9_misf_G4 => PAS_chr2-1_0753_DSB_M9_misf_G5  (endoplasmic reticulum)

4030. PAS chr2-1 0753 DSB M9 cycle accumulation sec pdi1p ero1p complex
   10 Oxygen + 20 Reduced glutathione + PAS_chr2-1_0753_DSB_M9_misf => 10 H2O2 + 10 Oxidized glutathione + PAS_chr2-1_0753_DSB_M9_misf2  (endoplasmic reticulum)

4031. PAS chr2-1 0753 DSB M9 cycle accumulation sec acc kar2p complex
   130 ATP + 130 H2O + PAS_chr2-1_0753_DSB_M9_misf2 => 130 ADP + 130 Phosphate + 130 H+ + PAS_chr2-1_0753_DSB_M9_misfolding_acc  (endoplasmic reticulum)

4032. PAS_chr2-1_0794_DSB_PDI_II_PDI1_ERV2_Ero1p_complex Formation of folding complex with Kar2ATP and disulfide bond formation
   PDI-ox + PAS_chr2-1_0794_Kar2ATPcplx => PDI + PAS_chr2-1_0794_DSB  (endoplasmic reticulum)

4033. PAS chr2-1 0794 DSB ERAD misfold sec Kar2p complex
   8 ATP + 8 H2O + PAS_chr2-1_0794_DSB => 8 ADP + 8 Phosphate + 8 H+ + PAS_chr2-1_0794_DSB_misf  (endoplasmic reticulum)

4034. PAS chr2-1 0794 DSB ERAD2A sec Pdi1p complex
   2 Reduced glutathione + PAS_chr2-1_0794_DSB_misf => 2 H+ + Oxidized glutathione + PAS_chr2-1_0794_DSB_misf_G1  (endoplasmic reticulum)

4035. PAS_chr2-1_0794_DSB_ER no real function3
   PAS_chr2-1_0794_DSB_misf_G1 => PAS_chr2-1_0794_DSB_misf_G2  (endoplasmic reticulum)

4036. PAS_chr2-1_0794_DSB_ER no real function4
   PAS_chr2-1_0794_DSB_misf_G2 => PAS_chr2-1_0794_DSB_misf_G3  (endoplasmic reticulum)

4037. PAS chr2-1 0794 DSB GPImisfoldII
   PAS_chr2-1_0794_DSB_misf_G3 => PAS_chr2-1_0794_DSB_misf_G4  (endoplasmic reticulum)

4038. PAS_chr2-1_0794_DSB_Survaliancecplx formation of misfoled protein_Yos9p_Hrd3p_Hrd1p_Usa1p_Der1p
   PAS_chr2-1_0794_DSB_misf_G4 => PAS_chr2-1_0794_DSB_misf_G5  (endoplasmic reticulum)

4039. PAS chr2-1 0794 DSB cycle accumulation sec pdi1p ero1p complex
   10 Oxygen + 20 Reduced glutathione + PAS_chr2-1_0794_DSB_misf => 10 H2O2 + 10 Oxidized glutathione + PAS_chr2-1_0794_DSB_misf2  (endoplasmic reticulum)

4040. PAS chr2-1 0794 DSB cycle accumulation sec acc kar2p complex
   80 ATP + 80 H2O + PAS_chr2-1_0794_DSB_misf2 => 80 ADP + 80 Phosphate + 80 H+ + PAS_chr2-1_0794_DSB_misfolding_acc  (endoplasmic reticulum)

4041. PAS_chr2-1_0794_DSB_s_COPII_normal_ERGL1A_sec_Sec12p_Sar1p_Sec23p_Sec24p_Erv29p_Bet1p_Bos1p_complex Pre budding complex forming for soluble proteins
   H2O + GTP + PAS_chr2-1_0794_DSB => Phosphate + H+ + GDP + PAS_chr2-1_0794_DSB_COP_coated  (endoplasmic reticulum)

4042. PAS_chr2-1_0794_DSB_s_COPII_normal_ERGL1A_sec_Sec12p_Sar1p_Shl23p_Lst1p_Erv29p_Bet1p_Bos1p_complex Pre budding complex forming for soluble proteins
   H2O + GTP + PAS_chr2-1_0794_DSB => Phosphate + H+ + GDP + PAS_chr2-1_0794_DSB_COP_coated  (endoplasmic reticulum)

4043. PAS_chr2-1_0850_DSB_PDI_II_PDI1_ERV2_Ero1p_complex Formation of folding complex with Kar2ATP and disulfide bond formation
   PDI-ox + PAS_chr2-1_0850_Kar2ATPcplx => PDI + PAS_chr2-1_0850_DSB  (endoplasmic reticulum)

4044. PAS chr2-1 0850 DSB ERAD misfold sec Kar2p complex
   5 ATP + 5 H2O + PAS_chr2-1_0850_DSB => 5 ADP + 5 Phosphate + 5 H+ + PAS_chr2-1_0850_DSB_misf  (endoplasmic reticulum)

4045. PAS chr2-1 0850 DSB ERAD2A sec Pdi1p complex
   2 Reduced glutathione + PAS_chr2-1_0850_DSB_misf => 2 H+ + Oxidized glutathione + PAS_chr2-1_0850_DSB_misf_G1  (endoplasmic reticulum)

4046. PAS_chr2-1_0850_DSB_ER no real function3
   PAS_chr2-1_0850_DSB_misf_G1 => PAS_chr2-1_0850_DSB_misf_G2  (endoplasmic reticulum)

4047. PAS_chr2-1_0850_DSB_ER no real function4
   PAS_chr2-1_0850_DSB_misf_G2 => PAS_chr2-1_0850_DSB_misf_G3  (endoplasmic reticulum)

4048. PAS chr2-1 0850 DSB GPImisfoldII
   PAS_chr2-1_0850_DSB_misf_G3 => PAS_chr2-1_0850_DSB_misf_G4  (endoplasmic reticulum)

4049. PAS_chr2-1_0850_DSB_Survaliancecplx formation of misfoled protein_Yos9p_Hrd3p_Hrd1p_Usa1p_Der1p
   PAS_chr2-1_0850_DSB_misf_G4 => PAS_chr2-1_0850_DSB_misf_G5  (endoplasmic reticulum)

4050. PAS chr2-1 0850 DSB cycle accumulation sec pdi1p ero1p complex
   10 Oxygen + 20 Reduced glutathione + PAS_chr2-1_0850_DSB_misf => 10 H2O2 + 10 Oxidized glutathione + PAS_chr2-1_0850_DSB_misf2  (endoplasmic reticulum)

4051. PAS chr2-1 0850 DSB cycle accumulation sec acc kar2p complex
   50 ATP + 50 H2O + PAS_chr2-1_0850_DSB_misf2 => 50 ADP + 50 Phosphate + 50 H+ + PAS_chr2-1_0850_DSB_misfolding_acc  (endoplasmic reticulum)

4052. PAS_chr2-1_0850_DSB_s_COPII_normal_ERGL1A_sec_Sec12p_Sar1p_Sec23p_Sec24p_Erv29p_Bet1p_Bos1p_complex Pre budding complex forming for soluble proteins
   H2O + GTP + PAS_chr2-1_0850_DSB => Phosphate + H+ + GDP + PAS_chr2-1_0850_DSB_COP_coated  (endoplasmic reticulum)

4053. PAS_chr2-1_0850_DSB_s_COPII_normal_ERGL1A_sec_Sec12p_Sar1p_Shl23p_Lst1p_Erv29p_Bet1p_Bos1p_complex Pre budding complex forming for soluble proteins
   H2O + GTP + PAS_chr2-1_0850_DSB => Phosphate + H+ + GDP + PAS_chr2-1_0850_DSB_COP_coated  (endoplasmic reticulum)

4054. PAS_chr2-2_0048_DSB_PDI_II_PDI1_ERV2_Ero1p_complex Formation of folding complex with Kar2ATP and disulfide bond formation
   PDI-ox + PAS_chr2-2_0048_Kar2ATPcplx => PDI + PAS_chr2-2_0048_DSB  (endoplasmic reticulum)

4055. PAS_chr2-2_0048_DSB_OG_EROG_Pmt2p_Pmt5p_Pmt1p_Pmt6p_Pmt4p_complex ER O-glycosylation
   Dolichyl phosphate D-mannose + PAS_chr2-2_0048_DSB => Dolichyl phosphate + PAS_chr2-2_0048_DSB_OG_M1  (endoplasmic reticulum)

4056. PAS chr2-2 0048 DSB OG M1 ERAD misfold sec Kar2p complex
   12 ATP + 12 H2O + PAS_chr2-2_0048_DSB_OG_M1 => 12 ADP + 12 Phosphate + 12 H+ + PAS_chr2-2_0048_DSB_OG_M1_misf  (endoplasmic reticulum)

4057. PAS chr2-2 0048 DSB OG M1 ERAD2A sec Pdi1p complex
   2 Reduced glutathione + PAS_chr2-2_0048_DSB_OG_M1_misf => 2 H+ + Oxidized glutathione + PAS_chr2-2_0048_DSB_OG_M1_misf_G1  (endoplasmic reticulum)

4058. PAS_chr2-2_0048_DSB_OG_M1_ER no real function3
   PAS_chr2-2_0048_DSB_OG_M1_misf_G1 => PAS_chr2-2_0048_DSB_OG_M1_misf_G2  (endoplasmic reticulum)

4059. PAS_chr2-2_0048_DSB_OG_M1_ER no real function4
   PAS_chr2-2_0048_DSB_OG_M1_misf_G2 => PAS_chr2-2_0048_DSB_OG_M1_misf_G3  (endoplasmic reticulum)

4060. PAS chr2-2 0048 DSB OG M1 GPImisfoldII
   PAS_chr2-2_0048_DSB_OG_M1_misf_G3 => PAS_chr2-2_0048_DSB_OG_M1_misf_G4  (endoplasmic reticulum)

4061. PAS_chr2-2_0048_DSB_OG_M1_Survaliancecplx formation of misfoled protein_Yos9p_Hrd3p_Hrd1p_Usa1p_Der1p
   PAS_chr2-2_0048_DSB_OG_M1_misf_G4 => PAS_chr2-2_0048_DSB_OG_M1_misf_G5  (endoplasmic reticulum)

4062. PAS chr2-2 0048 DSB OG M1 cycle accumulation sec pdi1p ero1p complex
   10 Oxygen + 20 Reduced glutathione + PAS_chr2-2_0048_DSB_OG_M1_misf => 10 H2O2 + 10 Oxidized glutathione + PAS_chr2-2_0048_DSB_OG_M1_misf2  (endoplasmic reticulum)

4063. PAS chr2-2 0048 DSB OG M1 cycle accumulation sec acc kar2p complex
   120 ATP + 120 H2O + PAS_chr2-2_0048_DSB_OG_M1_misf2 => 120 ADP + 120 Phosphate + 120 H+ + PAS_chr2-2_0048_DSB_OG_M1_misfolding_acc  (endoplasmic reticulum)

4064. PAS_chr2-2_0048_DSB_OG_M1_s_COPII_normal_ERGL1A_sec_Sec12p_Sar1p_Sec23p_Sec24p_Erv29p_Bet1p_Bos1p_complex Pre budding complex forming for soluble proteins
   H2O + GTP + PAS_chr2-2_0048_DSB_OG_M1 => Phosphate + H+ + GDP + PAS_chr2-2_0048_DSB_OG_M1_COP_coated  (endoplasmic reticulum)

4065. PAS_chr2-2_0048_DSB_OG_M1_s_COPII_normal_ERGL1A_sec_Sec12p_Sar1p_Shl23p_Lst1p_Erv29p_Bet1p_Bos1p_complex Pre budding complex forming for soluble proteins
   H2O + GTP + PAS_chr2-2_0048_DSB_OG_M1 => Phosphate + H+ + GDP + PAS_chr2-2_0048_DSB_OG_M1_COP_coated  (endoplasmic reticulum)

4066. PAS_chr3_0428_DSB_PDI_II_PDI1_ERV2_Ero1p_complex Formation of folding complex with Kar2ATP and disulfide bond formation
   2 PDI-ox + PAS_chr3_0428_Kar2ATPcplx => 2 PDI + PAS_chr3_0428_DSB  (endoplasmic reticulum)

4067. PAS chr3 0428 DSB ERAD misfold sec Kar2p complex
   2 ATP + 2 H2O + PAS_chr3_0428_DSB => 2 ADP + 2 Phosphate + 2 H+ + PAS_chr3_0428_DSB_misf  (endoplasmic reticulum)

4068. PAS chr3 0428 DSB ERAD2A sec Pdi1p complex
   4 Reduced glutathione + PAS_chr3_0428_DSB_misf => 4 H+ + 2 Oxidized glutathione + PAS_chr3_0428_DSB_misf_G1  (endoplasmic reticulum)

4069. PAS_chr3_0428_DSB_ER no real function3
   PAS_chr3_0428_DSB_misf_G1 => PAS_chr3_0428_DSB_misf_G2  (endoplasmic reticulum)

4070. PAS_chr3_0428_DSB_ER no real function4
   PAS_chr3_0428_DSB_misf_G2 => PAS_chr3_0428_DSB_misf_G3  (endoplasmic reticulum)

4071. PAS chr3 0428 DSB GPImisfoldII
   PAS_chr3_0428_DSB_misf_G3 => PAS_chr3_0428_DSB_misf_G4  (endoplasmic reticulum)

4072. PAS_chr3_0428_DSB_Survaliancecplx formation of misfoled protein_Yos9p_Hrd3p_Hrd1p_Usa1p_Der1p
   PAS_chr3_0428_DSB_misf_G4 => PAS_chr3_0428_DSB_misf_G5  (endoplasmic reticulum)

4073. PAS chr3 0428 DSB cycle accumulation sec pdi1p ero1p complex
   20 Oxygen + 40 Reduced glutathione + PAS_chr3_0428_DSB_misf => 20 H2O2 + 20 Oxidized glutathione + PAS_chr3_0428_DSB_misf2  (endoplasmic reticulum)

4074. PAS chr3 0428 DSB cycle accumulation sec acc kar2p complex
   20 ATP + 20 H2O + PAS_chr3_0428_DSB_misf2 => 20 ADP + 20 Phosphate + 20 H+ + PAS_chr3_0428_DSB_misfolding_acc  (endoplasmic reticulum)

4075. PAS_chr3_0428_DSB_s_COPII_normal_ERGL1A_sec_Sec12p_Sar1p_Sec23p_Sec24p_Erv29p_Bet1p_Bos1p_complex Pre budding complex forming for soluble proteins
   H2O + GTP + PAS_chr3_0428_DSB => Phosphate + H+ + GDP + PAS_chr3_0428_DSB_COP_coated  (endoplasmic reticulum)

4076. PAS_chr3_0428_DSB_s_COPII_normal_ERGL1A_sec_Sec12p_Sar1p_Shl23p_Lst1p_Erv29p_Bet1p_Bos1p_complex Pre budding complex forming for soluble proteins
   H2O + GTP + PAS_chr3_0428_DSB => Phosphate + H+ + GDP + PAS_chr3_0428_DSB_COP_coated  (endoplasmic reticulum)

4077. PAS_chr3_0745_DSB_PDI_II_PDI1_ERV2_Ero1p_complex Formation of folding complex with Kar2ATP and disulfide bond formation
   2 PDI-ox + PAS_chr3_0745_Kar2ATPcplx => 2 PDI + PAS_chr3_0745_DSB  (endoplasmic reticulum)

4078. PAS chr3 0745 DSB ERAD misfold sec Kar2p complex
   2 ATP + 2 H2O + PAS_chr3_0745_DSB => 2 ADP + 2 Phosphate + 2 H+ + PAS_chr3_0745_DSB_misf  (endoplasmic reticulum)

4079. PAS chr3 0745 DSB ERAD2A sec Pdi1p complex
   4 Reduced glutathione + PAS_chr3_0745_DSB_misf => 4 H+ + 2 Oxidized glutathione + PAS_chr3_0745_DSB_misf_G1  (endoplasmic reticulum)

4080. PAS_chr3_0745_DSB_ER no real function3
   PAS_chr3_0745_DSB_misf_G1 => PAS_chr3_0745_DSB_misf_G2  (endoplasmic reticulum)

4081. PAS_chr3_0745_DSB_ER no real function4
   PAS_chr3_0745_DSB_misf_G2 => PAS_chr3_0745_DSB_misf_G3  (endoplasmic reticulum)

4082. PAS chr3 0745 DSB GPImisfoldII
   PAS_chr3_0745_DSB_misf_G3 => PAS_chr3_0745_DSB_misf_G4  (endoplasmic reticulum)

4083. PAS_chr3_0745_DSB_Survaliancecplx formation of misfoled protein_Yos9p_Hrd3p_Hrd1p_Usa1p_Der1p
   PAS_chr3_0745_DSB_misf_G4 => PAS_chr3_0745_DSB_misf_G5  (endoplasmic reticulum)

4084. PAS chr3 0745 DSB cycle accumulation sec pdi1p ero1p complex
   20 Oxygen + 40 Reduced glutathione + PAS_chr3_0745_DSB_misf => 20 H2O2 + 20 Oxidized glutathione + PAS_chr3_0745_DSB_misf2  (endoplasmic reticulum)

4085. PAS chr3 0745 DSB cycle accumulation sec acc kar2p complex
   20 ATP + 20 H2O + PAS_chr3_0745_DSB_misf2 => 20 ADP + 20 Phosphate + 20 H+ + PAS_chr3_0745_DSB_misfolding_acc  (endoplasmic reticulum)

4086. PAS_chr3_0745_DSB_s_COPII_normal_ERGL1A_sec_Sec12p_Sar1p_Sec23p_Sec24p_Erv29p_Bet1p_Bos1p_complex Pre budding complex forming for soluble proteins
   H2O + GTP + PAS_chr3_0745_DSB => Phosphate + H+ + GDP + PAS_chr3_0745_DSB_COP_coated  (endoplasmic reticulum)

4087. PAS_chr3_0745_DSB_s_COPII_normal_ERGL1A_sec_Sec12p_Sar1p_Shl23p_Lst1p_Erv29p_Bet1p_Bos1p_complex Pre budding complex forming for soluble proteins
   H2O + GTP + PAS_chr3_0745_DSB => Phosphate + H+ + GDP + PAS_chr3_0745_DSB_COP_coated  (endoplasmic reticulum)

4088. PAS_chr3_1011_DSB_PDI_II_PDI1_ERV2_Ero1p_complex Formation of folding complex with Kar2ATP and disulfide bond formation
   PDI-ox + PAS_chr3_1011_Kar2ATPcplx => PDI + PAS_chr3_1011_DSB  (endoplasmic reticulum)

4089. PAS chr3 1011 DSB ERAD misfold sec Kar2p complex
   12 ATP + 12 H2O + PAS_chr3_1011_DSB => 12 ADP + 12 Phosphate + 12 H+ + PAS_chr3_1011_DSB_misf  (endoplasmic reticulum)

4090. PAS chr3 1011 DSB ERAD2A sec Pdi1p complex
   2 Reduced glutathione + PAS_chr3_1011_DSB_misf => 2 H+ + Oxidized glutathione + PAS_chr3_1011_DSB_misf_G1  (endoplasmic reticulum)

4091. PAS_chr3_1011_DSB_ER no real function3
   PAS_chr3_1011_DSB_misf_G1 => PAS_chr3_1011_DSB_misf_G2  (endoplasmic reticulum)

4092. PAS_chr3_1011_DSB_ER no real function4
   PAS_chr3_1011_DSB_misf_G2 => PAS_chr3_1011_DSB_misf_G3  (endoplasmic reticulum)

4093. PAS chr3 1011 DSB GPImisfoldII
   PAS_chr3_1011_DSB_misf_G3 => PAS_chr3_1011_DSB_misf_G4  (endoplasmic reticulum)

4094. PAS_chr3_1011_DSB_Survaliancecplx formation of misfoled protein_Yos9p_Hrd3p_Hrd1p_Usa1p_Der1p
   PAS_chr3_1011_DSB_misf_G4 => PAS_chr3_1011_DSB_misf_G5  (endoplasmic reticulum)

4095. PAS chr3 1011 DSB cycle accumulation sec pdi1p ero1p complex
   10 Oxygen + 20 Reduced glutathione + PAS_chr3_1011_DSB_misf => 10 H2O2 + 10 Oxidized glutathione + PAS_chr3_1011_DSB_misf2  (endoplasmic reticulum)

4096. PAS chr3 1011 DSB cycle accumulation sec acc kar2p complex
   120 ATP + 120 H2O + PAS_chr3_1011_DSB_misf2 => 120 ADP + 120 Phosphate + 120 H+ + PAS_chr3_1011_DSB_misfolding_acc  (endoplasmic reticulum)

4097. PAS_chr3_1011_DSB_s_COPII_normal_ERGL1A_sec_Sec12p_Sar1p_Sec23p_Sec24p_Erv29p_Bet1p_Bos1p_complex Pre budding complex forming for soluble proteins
   H2O + GTP + PAS_chr3_1011_DSB => Phosphate + H+ + GDP + PAS_chr3_1011_DSB_COP_coated  (endoplasmic reticulum)

4098. PAS_chr3_1011_DSB_s_COPII_normal_ERGL1A_sec_Sec12p_Sar1p_Shl23p_Lst1p_Erv29p_Bet1p_Bos1p_complex Pre budding complex forming for soluble proteins
   H2O + GTP + PAS_chr3_1011_DSB => Phosphate + H+ + GDP + PAS_chr3_1011_DSB_COP_coated  (endoplasmic reticulum)

4099. PAS_chr4_0284_DSB_PDI_II_PDI1_ERV2_Ero1p_complex Formation of folding complex with Kar2ATP and disulfide bond formation
   PDI-ox + PAS_chr4_0284_Kar2ATPcplx => PDI + PAS_chr4_0284_DSB  (endoplasmic reticulum)

4100. PAS chr4 0284 DSB ERAD misfold sec Kar2p complex
   3 ATP + 3 H2O + PAS_chr4_0284_DSB => 3 ADP + 3 Phosphate + 3 H+ + PAS_chr4_0284_DSB_misf  (endoplasmic reticulum)

4101. PAS chr4 0284 DSB ERAD2A sec Pdi1p complex
   2 Reduced glutathione + PAS_chr4_0284_DSB_misf => 2 H+ + Oxidized glutathione + PAS_chr4_0284_DSB_misf_G1  (endoplasmic reticulum)

4102. PAS_chr4_0284_DSB_ER no real function3
   PAS_chr4_0284_DSB_misf_G1 => PAS_chr4_0284_DSB_misf_G2  (endoplasmic reticulum)

4103. PAS_chr4_0284_DSB_ER no real function4
   PAS_chr4_0284_DSB_misf_G2 => PAS_chr4_0284_DSB_misf_G3  (endoplasmic reticulum)

4104. PAS chr4 0284 DSB GPImisfoldII
   PAS_chr4_0284_DSB_misf_G3 => PAS_chr4_0284_DSB_misf_G4  (endoplasmic reticulum)

4105. PAS_chr4_0284_DSB_Survaliancecplx formation of misfoled protein_Yos9p_Hrd3p_Hrd1p_Usa1p_Der1p
   PAS_chr4_0284_DSB_misf_G4 => PAS_chr4_0284_DSB_misf_G5  (endoplasmic reticulum)

4106. PAS chr4 0284 DSB cycle accumulation sec pdi1p ero1p complex
   10 Oxygen + 20 Reduced glutathione + PAS_chr4_0284_DSB_misf => 10 H2O2 + 10 Oxidized glutathione + PAS_chr4_0284_DSB_misf2  (endoplasmic reticulum)

4107. PAS chr4 0284 DSB cycle accumulation sec acc kar2p complex
   30 ATP + 30 H2O + PAS_chr4_0284_DSB_misf2 => 30 ADP + 30 Phosphate + 30 H+ + PAS_chr4_0284_DSB_misfolding_acc  (endoplasmic reticulum)

4108. PAS_chr4_0284_DSB_s_COPII_normal_ERGL1A_sec_Sec12p_Sar1p_Sec23p_Sec24p_Erv29p_Bet1p_Bos1p_complex Pre budding complex forming for soluble proteins
   H2O + GTP + PAS_chr4_0284_DSB => Phosphate + H+ + GDP + PAS_chr4_0284_DSB_COP_coated  (endoplasmic reticulum)

4109. PAS_chr4_0284_DSB_s_COPII_normal_ERGL1A_sec_Sec12p_Sar1p_Shl23p_Lst1p_Erv29p_Bet1p_Bos1p_complex Pre budding complex forming for soluble proteins
   H2O + GTP + PAS_chr4_0284_DSB => Phosphate + H+ + GDP + PAS_chr4_0284_DSB_COP_coated  (endoplasmic reticulum)

4110. PAS_chr4_0355_DSB_PDI_II_PDI1_ERV2_Ero1p_complex Formation of folding complex with Kar2ATP and disulfide bond formation
   4 PDI-ox + PAS_chr4_0355_Kar2ATPcplx => 4 PDI + PAS_chr4_0355_DSB  (endoplasmic reticulum)

4111. PAS chr4 0355 DSB ERAD misfold sec Kar2p complex
   5 ATP + 5 H2O + PAS_chr4_0355_DSB => 5 ADP + 5 Phosphate + 5 H+ + PAS_chr4_0355_DSB_misf  (endoplasmic reticulum)

4112. PAS chr4 0355 DSB ERAD2A sec Pdi1p complex
   8 Reduced glutathione + PAS_chr4_0355_DSB_misf => 8 H+ + 4 Oxidized glutathione + PAS_chr4_0355_DSB_misf_G1  (endoplasmic reticulum)

4113. PAS_chr4_0355_DSB_ER no real function3
   PAS_chr4_0355_DSB_misf_G1 => PAS_chr4_0355_DSB_misf_G2  (endoplasmic reticulum)

4114. PAS_chr4_0355_DSB_ER no real function4
   PAS_chr4_0355_DSB_misf_G2 => PAS_chr4_0355_DSB_misf_G3  (endoplasmic reticulum)

4115. PAS chr4 0355 DSB GPImisfoldII
   PAS_chr4_0355_DSB_misf_G3 => PAS_chr4_0355_DSB_misf_G4  (endoplasmic reticulum)

4116. PAS_chr4_0355_DSB_Survaliancecplx formation of misfoled protein_Yos9p_Hrd3p_Hrd1p_Usa1p_Der1p
   PAS_chr4_0355_DSB_misf_G4 => PAS_chr4_0355_DSB_misf_G5  (endoplasmic reticulum)

4117. PAS chr4 0355 DSB cycle accumulation sec pdi1p ero1p complex
   40 Oxygen + 80 Reduced glutathione + PAS_chr4_0355_DSB_misf => 40 H2O2 + 40 Oxidized glutathione + PAS_chr4_0355_DSB_misf2  (endoplasmic reticulum)

4118. PAS chr4 0355 DSB cycle accumulation sec acc kar2p complex
   50 ATP + 50 H2O + PAS_chr4_0355_DSB_misf2 => 50 ADP + 50 Phosphate + 50 H+ + PAS_chr4_0355_DSB_misfolding_acc  (endoplasmic reticulum)

4119. PAS_chr4_0355_DSB_s_COPII_normal_ERGL1A_sec_Sec12p_Sar1p_Sec23p_Sec24p_Erv29p_Bet1p_Bos1p_complex Pre budding complex forming for soluble proteins
   H2O + GTP + PAS_chr4_0355_DSB => Phosphate + H+ + GDP + PAS_chr4_0355_DSB_COP_coated  (endoplasmic reticulum)

4120. PAS_chr4_0355_DSB_s_COPII_normal_ERGL1A_sec_Sec12p_Sar1p_Shl23p_Lst1p_Erv29p_Bet1p_Bos1p_complex Pre budding complex forming for soluble proteins
   H2O + GTP + PAS_chr4_0355_DSB => Phosphate + H+ + GDP + PAS_chr4_0355_DSB_COP_coated  (endoplasmic reticulum)

4121. PAS_chr4_0422_DSB_PDI_II_PDI1_ERV2_Ero1p_complex Formation of folding complex with Kar2ATP and disulfide bond formation
   2 PDI-ox + PAS_chr4_0422_Kar2ATPcplx => 2 PDI + PAS_chr4_0422_DSB  (endoplasmic reticulum)

4122. PAS_chr4_0422_DSB_ERNG_NG_OSTC_complex ER N-glycosylation
   (Glc)3(GlcNAc)2(Man)9(PP-Dol)1 + PAS_chr4_0422_DSB => Dolichyl phosphate + PAS_chr4_0422_DSB_G3M9  (endoplasmic reticulum)

4123. PAS_chr4_0422_DSB_ERNG_FLI_NG_Cwh41p_complex ER Glycan trimming I
   H2O + PAS_chr4_0422_DSB_G3M9 => D-Glucose + PAS_chr4_0422_DSB_G2M9  (endoplasmic reticulum)

4124. PAS_chr4_0422_DSB_ERNG_FLII_NG_Rot2p_complex ER Glycan trimming II
   H2O + PAS_chr4_0422_DSB_G2M9 => D-Glucose + PAS_chr4_0422_DSB_G1M9  (endoplasmic reticulum)

4125. PAS_chr4_0422_DSB_ERNG_FLIII_NG_Rot2p_complex ER Glycan trimming III
   H2O + PAS_chr4_0422_DSB_G1M9 => D-Glucose + PAS_chr4_0422_DSB_M9  (endoplasmic reticulum)

4126. PAS_chr4_0422_DSB_ERNG_FLIV_NG_Mns1p_complex ER demanosylation I
   H2O + PAS_chr4_0422_DSB_M9 => D-Mannose + PAS_chr4_0422_DSB_M8  (endoplasmic reticulum)

4127. PAS_chr4_0422_DSB_M8_s_COPII_normal_ERGL1A_sec_Sec12p_Sar1p_Sec23p_Sec24p_Erv29p_Bet1p_Bos1p_complex Pre budding complex forming for soluble proteins
   H2O + GTP + PAS_chr4_0422_DSB_M8 => Phosphate + H+ + GDP + PAS_chr4_0422_DSB_M8_COP_coated  (endoplasmic reticulum)

4128. PAS_chr4_0422_DSB_M8_s_COPII_normal_ERGL1A_sec_Sec12p_Sar1p_Shl23p_Lst1p_Erv29p_Bet1p_Bos1p_complex Pre budding complex forming for soluble proteins
   H2O + GTP + PAS_chr4_0422_DSB_M8 => Phosphate + H+ + GDP + PAS_chr4_0422_DSB_M8_COP_coated  (endoplasmic reticulum)

4129. PAS chr4 0422 DSB M9 ERAD misfold sec Kar2p complex
   2 ATP + 2 H2O + PAS_chr4_0422_DSB_M9 => 2 ADP + 2 Phosphate + 2 H+ + PAS_chr4_0422_DSB_M9_misf  (endoplasmic reticulum)

4130. PAS chr4 0422 DSB M9 ERAD2A sec Pdi1p complex
   4 Reduced glutathione + PAS_chr4_0422_DSB_M9_misf => 4 H+ + 2 Oxidized glutathione + PAS_chr4_0422_DSB_M9_misf_G1  (endoplasmic reticulum)

4131. PAS_chr4_0422_DSB_M9_ER demanosylation_s_ERAD3A_sec_Mns1p_complex
   H2O + PAS_chr4_0422_DSB_M9_misf_G1 => D-Mannose + PAS_chr4_0422_DSB_M9_misf_G2  (endoplasmic reticulum)

4132. PAS_chr4_0422_DSB_M9_ERNG_FL_NG_Htm1p_Pdi1P complex ER demanosylation
   H2O + PAS_chr4_0422_DSB_M9_misf_G2 => D-Mannose + PAS_chr4_0422_DSB_M9_misf_G3  (endoplasmic reticulum)

4133. PAS chr4 0422 DSB M9 GPImisfoldII
   PAS_chr4_0422_DSB_M9_misf_G3 => PAS_chr4_0422_DSB_M9_misf_G4  (endoplasmic reticulum)

4134. PAS_chr4_0422_DSB_M9_Survaliancecplx formation of misfoled protein_Yos9p_Hrd3p_Hrd1p_Usa1p_Der1p
   PAS_chr4_0422_DSB_M9_misf_G4 => PAS_chr4_0422_DSB_M9_misf_G5  (endoplasmic reticulum)

4135. PAS chr4 0422 DSB M9 cycle accumulation sec pdi1p ero1p complex
   20 Oxygen + 40 Reduced glutathione + PAS_chr4_0422_DSB_M9_misf => 20 H2O2 + 20 Oxidized glutathione + PAS_chr4_0422_DSB_M9_misf2  (endoplasmic reticulum)

4136. PAS chr4 0422 DSB M9 cycle accumulation sec acc kar2p complex
   20 ATP + 20 H2O + PAS_chr4_0422_DSB_M9_misf2 => 20 ADP + 20 Phosphate + 20 H+ + PAS_chr4_0422_DSB_M9_misfolding_acc  (endoplasmic reticulum)

4137. HOMO_chr1_B4GALT1_DSB_PDI_II_PDI1_ERV2_Ero1p_complex Formation of folding complex with Kar2ATP and disulfide bond formation
   2 PDI-ox + HOMO_chr1_B4GALT1_Kar2ATPcplx => 2 PDI + HOMO_chr1_B4GALT1_DSB  (endoplasmic reticulum)

4138. HOMO_chr1_B4GALT1_DSB_OG_EROG_Pmt2p_Pmt5p_Pmt1p_Pmt6p_Pmt4p_complex ER O-glycosylation
   Dolichyl phosphate D-mannose + HOMO_chr1_B4GALT1_DSB => Dolichyl phosphate + HOMO_chr1_B4GALT1_DSB_OG_M1  (endoplasmic reticulum)

4139. HOMO_chr1_B4GALT1_DSB_OG_M1_ERNG_NG_OSTC_complex ER N-glycosylation
   (Glc)3(GlcNAc)2(Man)9(PP-Dol)1 + HOMO_chr1_B4GALT1_DSB_OG_M1 => Dolichyl phosphate + HOMO_chr1_B4GALT1_DSB_OG_M1_G3M9  (endoplasmic reticulum)

4140. HOMO_chr1_B4GALT1_DSB_OG_M1_ERNG_FLI_NG_Cwh41p_complex ER Glycan trimming I
   H2O + HOMO_chr1_B4GALT1_DSB_OG_M1_G3M9 => D-Glucose + HOMO_chr1_B4GALT1_DSB_OG_M1_G2M9  (endoplasmic reticulum)

4141. HOMO_chr1_B4GALT1_DSB_OG_M1_ERNG_FLII_NG_Rot2p_complex ER Glycan trimming II
   H2O + HOMO_chr1_B4GALT1_DSB_OG_M1_G2M9 => D-Glucose + HOMO_chr1_B4GALT1_DSB_OG_M1_G1M9  (endoplasmic reticulum)

4142. HOMO_chr1_B4GALT1_DSB_OG_M1_ERNG_FLIII_NG_Rot2p_complex ER Glycan trimming III
   H2O + HOMO_chr1_B4GALT1_DSB_OG_M1_G1M9 => D-Glucose + HOMO_chr1_B4GALT1_DSB_OG_M1_M9  (endoplasmic reticulum)

4143. HOMO_chr1_B4GALT1_DSB_OG_M1_ERNG_FLIV_NG_Mns1p_complex ER demanosylation I
   H2O + HOMO_chr1_B4GALT1_DSB_OG_M1_M9 => D-Mannose + HOMO_chr1_B4GALT1_DSB_OG_M1_M8  (endoplasmic reticulum)

4144. HOMO_chr1_B4GALT1_DSB_OG_M1_M8_COPII_TransM_ERGL1B_sec_Sec12p_Sar1p_Sec23p_Sec24p_Bet1p_Bos1p_complex Pre budding complex forming for soluble proteins
   H2O + GTP + HOMO_chr1_B4GALT1_DSB_OG_M1_M8 => Phosphate + H+ + GDP + HOMO_chr1_B4GALT1_DSB_OG_M1_M8_COP_coated  (endoplasmic reticulum)

4145. HOMO_chr1_B4GALT1_DSB_OG_M1_M8_COPII_TransM_ERGL1B_sec_Sec12p_Sar1p_Shl23p_Lst1p_Bet1p_Bos1p_complex Pre budding complex forming for soluble proteins
   H2O + GTP + HOMO_chr1_B4GALT1_DSB_OG_M1_M8 => Phosphate + H+ + GDP + HOMO_chr1_B4GALT1_DSB_OG_M1_M8_COP_coated  (endoplasmic reticulum)

4146. HOMO chr1 B4GALT1 DSB OG M1 M9 ERAD misfold sec Kar2p complex
   10 ATP + 10 H2O + HOMO_chr1_B4GALT1_DSB_OG_M1_M9 => 10 ADP + 10 Phosphate + 10 H+ + HOMO_chr1_B4GALT1_DSB_OG_M1_M9_misf  (endoplasmic reticulum)

4147. HOMO chr1 B4GALT1 DSB OG M1 M9 ERAD2A sec Pdi1p complex
   4 Reduced glutathione + HOMO_chr1_B4GALT1_DSB_OG_M1_M9_misf => 4 H+ + 2 Oxidized glutathione + HOMO_chr1_B4GALT1_DSB_OG_M1_M9_misf_G1  (endoplasmic reticulum)

4148. HOMO_chr1_B4GALT1_DSB_OG_M1_M9_ER demanosylation_s_ERAD3A_sec_Mns1p_complex
   H2O + HOMO_chr1_B4GALT1_DSB_OG_M1_M9_misf_G1 => D-Mannose + HOMO_chr1_B4GALT1_DSB_OG_M1_M9_misf_G2  (endoplasmic reticulum)

4149. HOMO_chr1_B4GALT1_DSB_OG_M1_M9_ERNG_FL_NG_Htm1p_Pdi1P complex ER demanosylation
   H2O + HOMO_chr1_B4GALT1_DSB_OG_M1_M9_misf_G2 => D-Mannose + HOMO_chr1_B4GALT1_DSB_OG_M1_M9_misf_G3  (endoplasmic reticulum)

4150. HOMO chr1 B4GALT1 DSB OG M1 M9 GPImisfoldII
   HOMO_chr1_B4GALT1_DSB_OG_M1_M9_misf_G3 => HOMO_chr1_B4GALT1_DSB_OG_M1_M9_misf_G4  (endoplasmic reticulum)

4151. HOMO_chr1_B4GALT1_DSB_OG_M1_M9_Survaliancecplx formation of misfoled protein_Yos9p_Hrd3p_Hrd1p_Usa1p_Der1p
   HOMO_chr1_B4GALT1_DSB_OG_M1_M9_misf_G4 => HOMO_chr1_B4GALT1_DSB_OG_M1_M9_misf_G5  (endoplasmic reticulum)

4152. HOMO chr1 B4GALT1 DSB OG M1 M9 cycle accumulation sec pdi1p ero1p complex
   20 Oxygen + 40 Reduced glutathione + HOMO_chr1_B4GALT1_DSB_OG_M1_M9_misf => 20 H2O2 + 20 Oxidized glutathione + HOMO_chr1_B4GALT1_DSB_OG_M1_M9_misf2  (endoplasmic reticulum)

4153. HOMO chr1 B4GALT1 DSB OG M1 M9 cycle accumulation sec acc kar2p complex
   100 ATP + 100 H2O + HOMO_chr1_B4GALT1_DSB_OG_M1_M9_misf2 => 100 ADP + 100 Phosphate + 100 H+ + HOMO_chr1_B4GALT1_DSB_OG_M1_M9_misfolding_acc  (endoplasmic reticulum)

4154. HOMO_chr1_MGAT1_DSB_PDI_II_PDI1_ERV2_Ero1p_complex Formation of folding complex with Kar2ATP and disulfide bond formation
   2 PDI-ox + HOMO_chr1_MGAT1_Kar2ATPcplx => 2 PDI + HOMO_chr1_MGAT1_DSB  (endoplasmic reticulum)

4155. HOMO chr1 MGAT1 DSB ERAD misfold sec Kar2p complex
   11 ATP + 11 H2O + HOMO_chr1_MGAT1_DSB => 11 ADP + 11 Phosphate + 11 H+ + HOMO_chr1_MGAT1_DSB_misf  (endoplasmic reticulum)

4156. HOMO chr1 MGAT1 DSB ERAD2A sec Pdi1p complex
   4 Reduced glutathione + HOMO_chr1_MGAT1_DSB_misf => 4 H+ + 2 Oxidized glutathione + HOMO_chr1_MGAT1_DSB_misf_G1  (endoplasmic reticulum)

4157. HOMO_chr1_MGAT1_DSB_ER no real function3
   HOMO_chr1_MGAT1_DSB_misf_G1 => HOMO_chr1_MGAT1_DSB_misf_G2  (endoplasmic reticulum)

4158. HOMO_chr1_MGAT1_DSB_ER no real function4
   HOMO_chr1_MGAT1_DSB_misf_G2 => HOMO_chr1_MGAT1_DSB_misf_G3  (endoplasmic reticulum)

4159. HOMO chr1 MGAT1 DSB GPImisfoldII
   HOMO_chr1_MGAT1_DSB_misf_G3 => HOMO_chr1_MGAT1_DSB_misf_G4  (endoplasmic reticulum)

4160. HOMO_chr1_MGAT1_DSB_Survaliancecplx formation of misfoled protein_Yos9p_Hrd3p_Hrd1p_Usa1p_Der1p
   HOMO_chr1_MGAT1_DSB_misf_G4 => HOMO_chr1_MGAT1_DSB_misf_G5  (endoplasmic reticulum)

4161. HOMO chr1 MGAT1 DSB cycle accumulation sec pdi1p ero1p complex
   20 Oxygen + 40 Reduced glutathione + HOMO_chr1_MGAT1_DSB_misf => 20 H2O2 + 20 Oxidized glutathione + HOMO_chr1_MGAT1_DSB_misf2  (endoplasmic reticulum)

4162. HOMO chr1 MGAT1 DSB cycle accumulation sec acc kar2p complex
   110 ATP + 110 H2O + HOMO_chr1_MGAT1_DSB_misf2 => 110 ADP + 110 Phosphate + 110 H+ + HOMO_chr1_MGAT1_DSB_misfolding_acc  (endoplasmic reticulum)

4163. HOMO_chr1_MGAT1_DSB_COPII_TransM_ERGL1B_sec_Sec12p_Sar1p_Sec23p_Sec24p_Bet1p_Bos1p_complex Pre budding complex forming for soluble proteins
   H2O + GTP + HOMO_chr1_MGAT1_DSB => Phosphate + H+ + GDP + HOMO_chr1_MGAT1_DSB_COP_coated  (endoplasmic reticulum)

4164. HOMO_chr1_MGAT1_DSB_COPII_TransM_ERGL1B_sec_Sec12p_Sar1p_Shl23p_Lst1p_Bet1p_Bos1p_complex Pre budding complex forming for soluble proteins
   H2O + GTP + HOMO_chr1_MGAT1_DSB => Phosphate + H+ + GDP + HOMO_chr1_MGAT1_DSB_COP_coated  (endoplasmic reticulum)

4165. HOMO_chr1_Mgat2_DSB_PDI_II_PDI1_ERV2_Ero1p_complex Formation of folding complex with Kar2ATP and disulfide bond formation
   5 PDI-ox + HOMO_chr1_Mgat2_Kar2ATPcplx => 5 PDI + HOMO_chr1_Mgat2_DSB  (endoplasmic reticulum)

4166. HOMO_chr1_Mgat2_DSB_ERNG_NG_OSTC_complex ER N-glycosylation
   2 (Glc)3(GlcNAc)2(Man)9(PP-Dol)1 + HOMO_chr1_Mgat2_DSB => 2 Dolichyl phosphate + HOMO_chr1_Mgat2_DSB_G3M9  (endoplasmic reticulum)

4167. HOMO_chr1_Mgat2_DSB_ERNG_FLI_NG_Cwh41p_complex ER Glycan trimming I
   2 H2O + HOMO_chr1_Mgat2_DSB_G3M9 => 2 D-Glucose + HOMO_chr1_Mgat2_DSB_G2M9  (endoplasmic reticulum)

4168. HOMO_chr1_Mgat2_DSB_ERNG_FLII_NG_Rot2p_complex ER Glycan trimming II
   2 H2O + HOMO_chr1_Mgat2_DSB_G2M9 => 2 D-Glucose + HOMO_chr1_Mgat2_DSB_G1M9  (endoplasmic reticulum)

4169. HOMO_chr1_Mgat2_DSB_ERNG_FLIII_NG_Rot2p_complex ER Glycan trimming III
   2 H2O + HOMO_chr1_Mgat2_DSB_G1M9 => 2 D-Glucose + HOMO_chr1_Mgat2_DSB_M9  (endoplasmic reticulum)

4170. HOMO_chr1_Mgat2_DSB_ERNG_FLIV_NG_Mns1p_complex ER demanosylation I
   2 H2O + HOMO_chr1_Mgat2_DSB_M9 => 2 D-Mannose + HOMO_chr1_Mgat2_DSB_M8  (endoplasmic reticulum)

4171. HOMO_chr1_Mgat2_DSB_M8_COPII_TransM_ERGL1B_sec_Sec12p_Sar1p_Sec23p_Sec24p_Bet1p_Bos1p_complex Pre budding complex forming for soluble proteins
   H2O + GTP + HOMO_chr1_Mgat2_DSB_M8 => Phosphate + H+ + GDP + HOMO_chr1_Mgat2_DSB_M8_COP_coated  (endoplasmic reticulum)

4172. HOMO_chr1_Mgat2_DSB_M8_COPII_TransM_ERGL1B_sec_Sec12p_Sar1p_Shl23p_Lst1p_Bet1p_Bos1p_complex Pre budding complex forming for soluble proteins
   H2O + GTP + HOMO_chr1_Mgat2_DSB_M8 => Phosphate + H+ + GDP + HOMO_chr1_Mgat2_DSB_M8_COP_coated  (endoplasmic reticulum)

4173. HOMO chr1 Mgat2 DSB M9 ERAD misfold sec Kar2p complex
   11 ATP + 11 H2O + HOMO_chr1_Mgat2_DSB_M9 => 11 ADP + 11 Phosphate + 11 H+ + HOMO_chr1_Mgat2_DSB_M9_misf  (endoplasmic reticulum)

4174. HOMO chr1 Mgat2 DSB M9 ERAD2A sec Pdi1p complex
   10 Reduced glutathione + HOMO_chr1_Mgat2_DSB_M9_misf => 10 H+ + 5 Oxidized glutathione + HOMO_chr1_Mgat2_DSB_M9_misf_G1  (endoplasmic reticulum)

4175. HOMO_chr1_Mgat2_DSB_M9_ER demanosylation_s_ERAD3A_sec_Mns1p_complex
   2 H2O + HOMO_chr1_Mgat2_DSB_M9_misf_G1 => 2 D-Mannose + HOMO_chr1_Mgat2_DSB_M9_misf_G2  (endoplasmic reticulum)

4176. HOMO_chr1_Mgat2_DSB_M9_ERNG_FL_NG_Htm1p_Pdi1P complex ER demanosylation
   2 H2O + HOMO_chr1_Mgat2_DSB_M9_misf_G2 => 2 D-Mannose + HOMO_chr1_Mgat2_DSB_M9_misf_G3  (endoplasmic reticulum)

4177. HOMO chr1 Mgat2 DSB M9 GPImisfoldII
   HOMO_chr1_Mgat2_DSB_M9_misf_G3 => HOMO_chr1_Mgat2_DSB_M9_misf_G4  (endoplasmic reticulum)

4178. HOMO_chr1_Mgat2_DSB_M9_Survaliancecplx formation of misfoled protein_Yos9p_Hrd3p_Hrd1p_Usa1p_Der1p
   HOMO_chr1_Mgat2_DSB_M9_misf_G4 => HOMO_chr1_Mgat2_DSB_M9_misf_G5  (endoplasmic reticulum)

4179. HOMO chr1 Mgat2 DSB M9 cycle accumulation sec pdi1p ero1p complex
   50 Oxygen + 100 Reduced glutathione + HOMO_chr1_Mgat2_DSB_M9_misf => 50 H2O2 + 50 Oxidized glutathione + HOMO_chr1_Mgat2_DSB_M9_misf2  (endoplasmic reticulum)

4180. HOMO chr1 Mgat2 DSB M9 cycle accumulation sec acc kar2p complex
   110 ATP + 110 H2O + HOMO_chr1_Mgat2_DSB_M9_misf2 => 110 ADP + 110 Phosphate + 110 H+ + HOMO_chr1_Mgat2_DSB_M9_misfolding_acc  (endoplasmic reticulum)

4181. HOMO_chr1_ST3GAL3_DSB_PDI_II_PDI1_ERV2_Ero1p_complex Formation of folding complex with Kar2ATP and disulfide bond formation
   PDI-ox + HOMO_chr1_ST3GAL3_Kar2ATPcplx => PDI + HOMO_chr1_ST3GAL3_DSB  (endoplasmic reticulum)

4182. HOMO_chr1_ST3GAL3_DSB_ERNG_NG_OSTC_complex ER N-glycosylation
   2 (Glc)3(GlcNAc)2(Man)9(PP-Dol)1 + HOMO_chr1_ST3GAL3_DSB => 2 Dolichyl phosphate + HOMO_chr1_ST3GAL3_DSB_G3M9  (endoplasmic reticulum)

4183. HOMO_chr1_ST3GAL3_DSB_ERNG_FLI_NG_Cwh41p_complex ER Glycan trimming I
   2 H2O + HOMO_chr1_ST3GAL3_DSB_G3M9 => 2 D-Glucose + HOMO_chr1_ST3GAL3_DSB_G2M9  (endoplasmic reticulum)

4184. HOMO_chr1_ST3GAL3_DSB_ERNG_FLII_NG_Rot2p_complex ER Glycan trimming II
   2 H2O + HOMO_chr1_ST3GAL3_DSB_G2M9 => 2 D-Glucose + HOMO_chr1_ST3GAL3_DSB_G1M9  (endoplasmic reticulum)

4185. HOMO_chr1_ST3GAL3_DSB_ERNG_FLIII_NG_Rot2p_complex ER Glycan trimming III
   2 H2O + HOMO_chr1_ST3GAL3_DSB_G1M9 => 2 D-Glucose + HOMO_chr1_ST3GAL3_DSB_M9  (endoplasmic reticulum)

4186. HOMO_chr1_ST3GAL3_DSB_ERNG_FLIV_NG_Mns1p_complex ER demanosylation I
   2 H2O + HOMO_chr1_ST3GAL3_DSB_M9 => 2 D-Mannose + HOMO_chr1_ST3GAL3_DSB_M8  (endoplasmic reticulum)

4187. HOMO_chr1_ST3GAL3_DSB_M8_COPII_TransM_ERGL1B_sec_Sec12p_Sar1p_Sec23p_Sec24p_Bet1p_Bos1p_complex Pre budding complex forming for soluble proteins
   H2O + GTP + HOMO_chr1_ST3GAL3_DSB_M8 => Phosphate + H+ + GDP + HOMO_chr1_ST3GAL3_DSB_M8_COP_coated  (endoplasmic reticulum)

4188. HOMO_chr1_ST3GAL3_DSB_M8_COPII_TransM_ERGL1B_sec_Sec12p_Sar1p_Shl23p_Lst1p_Bet1p_Bos1p_complex Pre budding complex forming for soluble proteins
   H2O + GTP + HOMO_chr1_ST3GAL3_DSB_M8 => Phosphate + H+ + GDP + HOMO_chr1_ST3GAL3_DSB_M8_COP_coated  (endoplasmic reticulum)